A KEGG organism pathway
Organism: Desulforamulus reducens (Prokaryotes > Bacteria > Clostridia > Desulforamulus)
The steps and any description are KEGG's general ones. This genome's genes are matched to them by orthology.

## Reaction sequence 1
(1) Pyruvate => (S)-2-Acetolactate. (S)-2-Acetolactate + CO2 <=> 2 Pyruvate (R00226, EC 2.2.1.6). Catalysed by acetolactate synthase I/II/III large subunit: Dred_0281, Dred_0284; acetolactate synthase I/III small subunit: Dred_0282, Dred_2896.
(2) (S)-2-Acetolactate <=> 3-Hydroxy-3-methyl-2-oxobutanoic acid (R05071, EC 1.1.1.86). Catalysed by ketol-acid reductoisomerase: Dred_0283.
(3) 3-Hydroxy-3-methyl-2-oxobutanoic acid => (R)-2,3-Dihydroxy-3-methylbutanoate. (R)-2,3-Dihydroxy-3-methylbutanoate + NADP+ <=> 3-Hydroxy-3-methyl-2-oxobutanoic acid + NADPH + H+ (R04440, EC 1.1.1.86). Catalysed by ketol-acid reductoisomerase: Dred_0283.
  Alternative to steps 2-3: (S)-2-Acetolactate => (R)-2,3-Dihydroxy-3-methylbutanoate. (R)-2,3-Dihydroxy-3-methylbutanoate + NADP+ <=> (S)-2-Acetolactate + NADPH + H+ (R04439, EC 1.1.1.86). Catalysed by ketol-acid reductoisomerase: Dred_0283.
(4) (R)-2,3-Dihydroxy-3-methylbutanoate => 3-Methyl-2-oxobutanoic acid. (R)-2,3-Dihydroxy-3-methylbutanoate <=> 3-Methyl-2-oxobutanoic acid + H2O (R04441, EC 4.2.1.9). Catalysed by dihydroxy-acid dehydratase: Dred_0280.
(5) 3-Methyl-2-oxobutanoic acid <=> L-Valine. L-Valine + 2-Oxoglutarate <=> 3-Methyl-2-oxobutanoic acid + L-Glutamate (R01214, EC 2.6.1.42). Catalysed by branched-chain amino acid aminotransferase: Dred_2144.
(6) New starting compound: 2-Oxobutanoate => (S)-2-Aceto-2-hydroxybutanoate. Pyruvate + 2-Oxobutanoate <=> (S)-2-Aceto-2-hydroxybutanoate + CO2 (R08648, EC 2.2.1.6). Catalysed by acetolactate synthase I/II/III large subunit: Dred_0281, Dred_0284; acetolactate synthase I/III small subunit: Dred_0282, Dred_2896.
(7) (S)-2-Aceto-2-hydroxybutanoate <=> (R)-3-Hydroxy-3-methyl-2-oxopentanoate (R05069, EC 1.1.1.86). Catalysed by ketol-acid reductoisomerase: Dred_0283.
(8) (R)-3-Hydroxy-3-methyl-2-oxopentanoate => (R)-2,3-Dihydroxy-3-methylpentanoate. (R)-2,3-Dihydroxy-3-methylpentanoate + NADP+ <=> (R)-3-Hydroxy-3-methyl-2-oxopentanoate + NADPH + H+ (R05068, EC 1.1.1.86). Catalysed by ketol-acid reductoisomerase: Dred_0283.
(9) (R)-2,3-Dihydroxy-3-methylpentanoate => (S)-3-Methyl-2-oxopentanoic acid. (R)-2,3-Dihydroxy-3-methylpentanoate <=> (S)-3-Methyl-2-oxopentanoic acid + H2O (R05070, EC 4.2.1.9). Catalysed by dihydroxy-acid dehydratase: Dred_0280.
(10) (S)-3-Methyl-2-oxopentanoic acid <=> L-Isoleucine. L-Isoleucine + 2-Oxoglutarate <=> (S)-3-Methyl-2-oxopentanoic acid + L-Glutamate (R02199, EC 2.6.1.42). Catalysed by branched-chain amino acid aminotransferase: Dred_2144.

## Reaction sequence 2
(1) L-Glutamate => N-Acetyl-L-glutamate. Acetyl-CoA + L-Glutamate <=> CoA + N-Acetyl-L-glutamate (R00259, EC 2.3.1.1). Catalysed by amino-acid N-acetyltransferase: Dred_2898; glutamate N-acetyltransferase / amino-acid N-acetyltransferase: Dred_0272.
(2) N-Acetyl-L-glutamate => N-Acetyl-L-glutamate 5-phosphate. ATP + N-Acetyl-L-glutamate <=> ADP + N-Acetyl-L-glutamate 5-phosphate (R02649, EC 2.7.2.8). Catalysed by acetylglutamate kinase: Dred_0273.
(3) N-Acetyl-L-glutamate 5-phosphate => N-Acetyl-L-glutamate 5-semialdehyde. N-Acetyl-L-glutamate 5-semialdehyde + Orthophosphate + NADP+ <=> N-Acetyl-L-glutamate 5-phosphate + NADPH + H+ (R03443, EC 1.2.1.38). Catalysed by N-acetyl-gamma-glutamyl-phosphate reductase: Dred_0271.
(4) N-Acetyl-L-glutamate 5-semialdehyde => N-Acetylornithine. N-Acetylornithine + 2-Oxoglutarate <=> N-Acetyl-L-glutamate 5-semialdehyde + L-Glutamate (R02283, EC 2.6.1.11). Catalysed by acetylornithine/N-succinyldiaminopimelate aminotransferase: Dred_0274.
(5) N-Acetylornithine => L-Ornithine. N-Acetylornithine + L-Glutamate <=> L-Ornithine + N-Acetyl-L-glutamate (R02282, EC 2.3.1.35). Catalysed by glutamate N-acetyltransferase / amino-acid N-acetyltransferase: Dred_0272.

## Reaction sequence 3
(1) 3-Methyl-2-oxobutanoic acid + Acetyl-CoA => alpha-Isopropylmalate. alpha-Isopropylmalate + CoA <=> Acetyl-CoA + 3-Methyl-2-oxobutanoic acid + H2O (R01213, EC 2.3.3.13). Catalysed by 2-isopropylmalate synthase: Dred_0285, Dred_0289.
(2) alpha-Isopropylmalate => (2R,3S)-3-Isopropylmalate. alpha-Isopropylmalate <=> 2-Isopropylmaleate + H2O (R03968, EC 4.2.1.33). Catalysed by 3-isopropylmalate/(R)-2-methylmalate dehydratase large subunit: Dred_0286, Dred_2338; 3-isopropylmalate/(R)-2-methylmalate dehydratase small subunit: Dred_0287, Dred_2337. Then: (2R,3S)-3-Isopropylmalate <=> 2-Isopropylmaleate + H2O (R04001, EC 4.2.1.33). Catalysed by 3-isopropylmalate/(R)-2-methylmalate dehydratase large subunit: Dred_0286, Dred_2338; 3-isopropylmalate/(R)-2-methylmalate dehydratase small subunit: Dred_0287, Dred_2337.
(3) (2R,3S)-3-Isopropylmalate => 4-Methyl-2-oxopentanoate. (2R,3S)-3-Isopropylmalate + NAD+ <=> (2S)-2-Isopropyl-3-oxosuccinate + NADH + H+ (R04426, EC 1.1.1.85). Catalysed by 3-isopropylmalate dehydrogenase: Dred_0288. Then: 4-Methyl-2-oxopentanoate + CO2 <=> (2S)-2-Isopropyl-3-oxosuccinate (R01652). Non-enzymatic.

## Reaction sequence 4 (genes listed for only part of it)
(1) Pyruvate => (R)-2-Methylmalate. Reaction R07399. No gene is listed for this step.
(2) (R)-2-Methylmalate => 2-Methylmaleate. (R)-2-Methylmalate <=> 2-Methylmaleate + H2O (R03896, EC 4.2.1.35). Catalysed by 3-isopropylmalate/(R)-2-methylmalate dehydratase large subunit: Dred_0286, Dred_2338; 3-isopropylmalate/(R)-2-methylmalate dehydratase small subunit: Dred_0287, Dred_2337.
(3) 2-Methylmaleate => D-erythro-3-Methylmalate. 2-Methylmaleate + H2O <=> D-erythro-3-Methylmalate (R03898, EC 4.2.1.35). Catalysed by 3-isopropylmalate/(R)-2-methylmalate dehydratase large subunit: Dred_0286, Dred_2338; 3-isopropylmalate/(R)-2-methylmalate dehydratase small subunit: Dred_0287, Dred_2337.
(4) D-erythro-3-Methylmalate => 2-Oxobutanoate. 2-Oxobutanoate + CO2 + NADH + H+ <=> D-erythro-3-Methylmalate + NAD+ (R00994, EC 1.1.1.85). Catalysed by 3-isopropylmalate dehydrogenase: Dred_0288.

## Further reactions
  Isocitrate => Oxalosuccinate. Isocitrate + NADP+ <=> Oxalosuccinate + NADPH + H+ (R01899, EC 1.1.1.42). Catalysed by isocitrate dehydrogenase: Dred_3254.
  Oxalosuccinate => 2-Oxoglutarate. Oxalosuccinate <=> 2-Oxoglutarate + CO2 (R00268, EC 1.1.1.42). Catalysed by isocitrate dehydrogenase: Dred_3254.
  Isocitrate => 2-Oxoglutarate. Isocitrate + NADP+ <=> 2-Oxoglutarate + CO2 + NADPH + H+ (R00267, EC 1.1.1.42). Catalysed by isocitrate dehydrogenase: Dred_3254.
  L-Aspartate => 4-Phospho-L-aspartate. ATP + L-Aspartate <=> ADP + 4-Phospho-L-aspartate (R00480, EC 2.7.2.4). Catalysed by aspartate kinase: Dred_1167, Dred_1940.
  4-Phospho-L-aspartate => L-Aspartate 4-semialdehyde. L-Aspartate 4-semialdehyde + Orthophosphate + NADP+ <=> 4-Phospho-L-aspartate + NADPH + H+ (R02291, EC 1.2.1.11). Catalysed by aspartate-semialdehyde dehydrogenase: Dred_1941.
  Links 2-Oxoglutarate + L-Phenylalanine and L-Glutamate + Phenylpyruvate. L-Phenylalanine + 2-Oxoglutarate <=> Phenylpyruvate + L-Glutamate (R00694, EC 2.6.1.1). Catalysed by aspartate aminotransferase: Dred_1696; aspartate aminotransferase: Dred_1148.
  Links 2-Oxoglutarate + L-Tyrosine and L-Glutamate + 3-(4-Hydroxyphenyl)pyruvate. L-Tyrosine + 2-Oxoglutarate <=> 3-(4-Hydroxyphenyl)pyruvate + L-Glutamate (R00734, EC 2.6.1.1). Catalysed by aspartate aminotransferase: Dred_1696; aspartate aminotransferase: Dred_1148.
  2-Oxoglutarate => Succinyl-CoA. 2 Reduced ferredoxin + Succinyl-CoA + CO2 + 2 H+ <=> 2 Oxidized ferredoxin + 2-Oxoglutarate + CoA (R01197, EC 1.2.7.11, 1.2.7.3). Catalysed by 2-oxoglutarate/2-oxoacid ferredoxin oxidoreductase subunit alpha: Dred_0047, Dred_2825; 2-oxoglutarate/2-oxoacid ferredoxin oxidoreductase subunit beta: Dred_0048, Dred_2824; 2-oxoglutarate ferredoxin oxidoreductase subunit delta: Dred_0050, Dred_2822; 2-oxoglutarate ferredoxin oxidoreductase subunit gamma: Dred_0049, Dred_2823.
  2-Oxoglutarate => Succinyl-CoA. 2-Oxoglutarate + CoA + NAD+ <=> Succinyl-CoA + CO2 + NADH + H+ (R08549, EC 1.2.1.105). Catalysed by dihydrolipoyl dehydrogenase: Dred_0365, Dred_0608, Dred_2832.
  2-Oxoadipate => Glutaryl-CoA. 2-Oxoadipate + CoA + NAD+ <=> Glutaryl-CoA + CO2 + NADH + H+ (R01933, EC 1.2.1.-). Catalysed by dihydrolipoyl dehydrogenase: Dred_0365, Dred_0608, Dred_2832.
  2-Oxoadipate <=> L-2-Aminoadipate. L-2-Aminoadipate + 2-Oxoglutarate <=> 2-Oxoadipate + L-Glutamate (R01939, EC 2.6.1.39). Catalysed by 2-aminoadipate transaminase: Dred_2905, Dred_2906.
  Pyruvate => Acetyl-CoA. Pyruvate + CoA + NAD+ <=> Acetyl-CoA + CO2 + NADH + H+ (R00209, EC 1.2.1.104). Catalysed by dihydrolipoyl dehydrogenase: Dred_0365, Dred_0608, Dred_2832.
  Pyruvate => Acetyl-CoA. 2 Reduced ferredoxin + Acetyl-CoA + CO2 + 2 H+ <=> 2 Oxidized ferredoxin + Pyruvate + CoA (R01196, EC 1.2.7.11). Catalysed by 2-oxoglutarate/2-oxoacid ferredoxin oxidoreductase subunit alpha: Dred_0047, Dred_2825; 2-oxoglutarate/2-oxoacid ferredoxin oxidoreductase subunit beta: Dred_0048, Dred_2824.
  3-Methyl-2-oxobutanoic acid => 2-Methylpropanoyl-CoA. 3-Methyl-2-oxobutanoic acid + CoA + NAD+ <=> 2-Methylpropanoyl-CoA + CO2 + NADH + H+ (R01210, EC 1.2.1.25). Catalysed by dihydrolipoyl dehydrogenase: Dred_0365, Dred_0608, Dred_2832.
  2-Oxobutanoate <=> (S)-2-Aminobutanoate. (S)-2-Aminobutanoate + 2-Oxoglutarate <=> 2-Oxobutanoate + L-Glutamate (R10991, EC 2.6.1.42). Catalysed by branched-chain amino acid aminotransferase: Dred_2144.
  (S)-3-Methyl-2-oxopentanoic acid => (S)-2-Methylbutanoyl-CoA. (S)-3-Methyl-2-oxopentanoic acid + CoA + NAD+ <=> (S)-2-Methylbutanoyl-CoA + CO2 + NADH + H+ (R03171, EC 1.2.1.25). Catalysed by dihydrolipoyl dehydrogenase: Dred_0365, Dred_0608, Dred_2832.
  Oxaloacetate <=> L-Aspartate. L-Aspartate + 2-Oxoglutarate <=> Oxaloacetate + L-Glutamate (R00355, EC 2.6.1.1). Catalysed by aspartate aminotransferase: Dred_1696; aspartate aminotransferase: Dred_1148.
  alpha-Isopropylmalate => (2R,3S)-3-Isopropylmalate. (2R,3S)-3-Isopropylmalate <=> alpha-Isopropylmalate (R10170, EC 4.2.1.33). Catalysed by 3-isopropylmalate/(R)-2-methylmalate dehydratase large subunit: Dred_0286, Dred_2338; 3-isopropylmalate/(R)-2-methylmalate dehydratase small subunit: Dred_0287, Dred_2337.
  (2R,3S)-3-Isopropylmalate => 4-Methyl-2-oxopentanoate. (2R,3S)-3-Isopropylmalate + NAD+ <=> 4-Methyl-2-oxopentanoate + CO2 + NADH + H+ (R10052, EC 1.1.1.85). Catalysed by 3-isopropylmalate dehydrogenase: Dred_0288.
  4-Methyl-2-oxopentanoate <=> L-Leucine. L-Leucine + 2-Oxoglutarate <=> 4-Methyl-2-oxopentanoate + L-Glutamate (R01090, EC 2.6.1.42). Catalysed by branched-chain amino acid aminotransferase: Dred_2144.
  4-Methyl-2-oxopentanoate => 3-Methylbutanoyl-CoA. 4-Methyl-2-oxopentanoate + CoA + NAD+ <=> 3-Methylbutanoyl-CoA + CO2 + NADH + H+ (R01651, EC 1.2.1.25). Catalysed by dihydrolipoyl dehydrogenase: Dred_0365, Dred_0608, Dred_2832.
  L-Alanine <=> Pyruvate. L-Alanine + Glyoxylate <=> Pyruvate + Glycine (R00369, EC 2.6.1.-). Catalysed by 2-aminoadipate transaminase: Dred_2905, Dred_2906.
  2-(2'-Methylthio)ethylmalic acid <=> 3-(2'-Methylthio)ethylmalic acid (R08620, EC 4.2.1.170). Catalysed by 3-isopropylmalate/(R)-2-methylmalate dehydratase large subunit: Dred_0286, Dred_2338.
  Links 2-Oxo-5-methylthiopentanoic acid and Homomethionine. 2-Oxo-5-methylthiopentanoic acid + L-Amino acid <=> Homomethionine + 2-Oxo acid (R08622, EC 2.6.1.-). Catalysed by branched-chain amino acid aminotransferase: Dred_2144.
  2-(3'-Methylthio)propylmalic acid <=> 3-(3'-Methylthio)propylmalic acid (R08624, EC 4.2.1.170). Catalysed by 3-isopropylmalate/(R)-2-methylmalate dehydratase large subunit: Dred_0286, Dred_2338.
  Links 2-Oxo-6-methylthiohexanoic acid and Dihomomethionine. 2-Oxo-6-methylthiohexanoic acid + L-Amino acid <=> Dihomomethionine + 2-Oxo acid (R08626, EC 2.6.1.-). Catalysed by branched-chain amino acid aminotransferase: Dred_2144.
  2-(4'-Methylthio)butylmalic acid <=> 3-(4'-Methylthio)butylmalic acid (R08628, EC 4.2.1.170). Catalysed by 3-isopropylmalate/(R)-2-methylmalate dehydratase large subunit: Dred_0286, Dred_2338.
  2-(5'-Methylthio)pentylmalic acid <=> 3-(5'-Methylthio)pentylmalic acid (R08634, EC 4.2.1.170). Catalysed by 3-isopropylmalate/(R)-2-methylmalate dehydratase large subunit: Dred_0286, Dred_2338.
  2-(6'-Methylthio)hexylmalic acid <=> 3-(6'-Methylthio)hexylmalic acid (R08641, EC 4.2.1.170). Catalysed by 3-isopropylmalate/(R)-2-methylmalate dehydratase large subunit: Dred_0286, Dred_2338.
  2-(7'-Methylthio)heptylmalic acid <=> 3-(7'-Methylthio)heptylmalic acid (R08645, EC 4.2.1.170). Catalysed by 3-isopropylmalate/(R)-2-methylmalate dehydratase large subunit: Dred_0286, Dred_2338.

Name of this pathway: 2-Oxocarboxylic acid metabolism - Desulforamulus reducens
KEGG pathway drm01210
Class: Pathway map

2-Oxocarboxylic acids, also called 2-oxo acids and alpha-keto acids, are the most elementary set of metabolites that includes pyruvate (2-oxopropanoate), 2-oxobutanoate, oxaloacetate (2-oxosuccinate) and 2-oxoglutarate. This diagram illustrates the architecture of chain extension and modification reaction modules for 2-oxocarboxylic acids. The chain extension module RM001 is a tricarboxylic pathway where acetyl-CoA derived carbon is used to extend the chain length by one. The chain modification modules RM002 (including RM032) and RM033, together with a reductive amination step (RC00006 or RC00036), generate basic and branched-chain amino acids, respectively. The modification module RM030 is used in the biosynthesis of glucosinolates, a class of plant secondary metabolites, for conversion to oxime followed by addition of thio-glucose moiety. Furthermore, the chain extension from 2-oxoadipate to 2-oxosuberate is followed by coenzyme B biosynthesis in methonogenic archaea.

## Modules complete in this genome
  Valine/isoleucine biosynthesis, pyruvate => valine / 2-oxobutanoate => isoleucine (M00019)
  Ornithine biosynthesis, glutamate => ornithine (M00028)
  Leucine biosynthesis, 2-oxoisovalerate => 2-oxoisocaproate (M00432)
